A KEGG organism pathway
Organism: Shewanella cyperi (Prokaryotes > Bacteria > other Gammaproteobacteria > Shewanella)
Genes are placed on KEGG's reference pathway by orthology. The organism may not use every step.
Only part of this genome's gene assignments is listed here.

[Reaction sequence 1 (genes listed for only part of it)]
Step 1: Palmitoyl-CoA => trans-Hexadec-2-enoyl-CoA. Palmitoyl-CoA + FAD <=> trans-Hexadec-2-enoyl-CoA + FADH2 (R01279, EC 1.3.99.-). Catalysed by acyl-CoA dehydrogenase: fadE (JYB88_08245).
Step 2: trans-Hexadec-2-enoyl-CoA <=> (S)-3-Hydroxyhexadecanoyl-CoA. (S)-3-Hydroxyhexadecanoyl-CoA <=> trans-Hexadec-2-enoyl-CoA + H2O (R04738, EC 4.2.1.17). Catalysed by 3-hydroxyacyl-CoA dehydrogenase / enoyl-CoA hydratase / 3-hydroxybutyryl-CoA epimerase: fadJ (JYB88_11205); 3-hydroxyacyl-CoA dehydrogenase / enoyl-CoA hydratase / 3-hydroxybutyryl-CoA epimerase / enoyl-CoA isomerase: fadB (JYB88_00085).
Step 3: (S)-3-Hydroxyhexadecanoyl-CoA <=> 3-Oxopalmitoyl-CoA. (S)-3-Hydroxyhexadecanoyl-CoA + NAD+ <=> 3-Oxopalmitoyl-CoA + NADH + H+ (R04737, EC 1.1.1.35). Catalysed by 3-hydroxyacyl-CoA dehydrogenase / enoyl-CoA hydratase / 3-hydroxybutyryl-CoA epimerase: fadJ; 3-hydroxyacyl-CoA dehydrogenase / enoyl-CoA hydratase / 3-hydroxybutyryl-CoA epimerase / enoyl-CoA isomerase: fadB.
Step 4: 3-Oxopalmitoyl-CoA <=> Tetradecanoyl-CoA + Acetyl-CoA. Tetradecanoyl-CoA + Acetyl-CoA <=> CoA + 3-Oxopalmitoyl-CoA (R03991, EC 2.3.1.16). Catalysed by acetyl-CoA acyltransferase: fadA (JYB88_00080), fadI (JYB88_11210).
Step 5: Tetradecanoyl-CoA => trans-Tetradec-2-enoyl-CoA. Tetradecanoyl-CoA + FAD <=> trans-Tetradec-2-enoyl-CoA + FADH2 (R03990, EC 1.3.99.-). Catalysed by acyl-CoA dehydrogenase: fadE.
Step 6: trans-Tetradec-2-enoyl-CoA <=> (S)-3-Hydroxytetradecanoyl-CoA. (S)-3-Hydroxytetradecanoyl-CoA <=> trans-Tetradec-2-enoyl-CoA + H2O (R04740, EC 4.2.1.17). Catalysed by 3-hydroxyacyl-CoA dehydrogenase / enoyl-CoA hydratase / 3-hydroxybutyryl-CoA epimerase: fadJ; 3-hydroxyacyl-CoA dehydrogenase / enoyl-CoA hydratase / 3-hydroxybutyryl-CoA epimerase / enoyl-CoA isomerase: fadB.
Step 7: (S)-3-Hydroxytetradecanoyl-CoA <=> 3-Oxotetradecanoyl-CoA. (S)-3-Hydroxytetradecanoyl-CoA + NAD+ <=> 3-Oxotetradecanoyl-CoA + NADH (R04739, EC 1.1.1.35). Catalysed by 3-hydroxyacyl-CoA dehydrogenase / enoyl-CoA hydratase / 3-hydroxybutyryl-CoA epimerase: fadJ; 3-hydroxyacyl-CoA dehydrogenase / enoyl-CoA hydratase / 3-hydroxybutyryl-CoA epimerase / enoyl-CoA isomerase: fadB.
Step 8: 3-Oxotetradecanoyl-CoA <=> Lauroyl-CoA + Acetyl-CoA. Lauroyl-CoA + Acetyl-CoA <=> CoA + 3-Oxotetradecanoyl-CoA (R03858, EC 2.3.1.16). Catalysed by acetyl-CoA acyltransferase: fadA, fadI.
Step 9: Lauroyl-CoA => 2-trans-Dodecenoyl-CoA. Lauroyl-CoA + FAD <=> 2-trans-Dodecenoyl-CoA + FADH2 (R03857, EC 1.3.99.-). Catalysed by acyl-CoA dehydrogenase: fadE.
Step 10: 2-trans-Dodecenoyl-CoA <=> (S)-3-Hydroxydodecanoyl-CoA. (S)-3-Hydroxydodecanoyl-CoA <=> 2-trans-Dodecenoyl-CoA + H2O (R04170, EC 4.2.1.17). Catalysed by 3-hydroxyacyl-CoA dehydrogenase / enoyl-CoA hydratase / 3-hydroxybutyryl-CoA epimerase: fadJ; 3-hydroxyacyl-CoA dehydrogenase / enoyl-CoA hydratase / 3-hydroxybutyryl-CoA epimerase / enoyl-CoA isomerase: fadB.
Step 11: (S)-3-Hydroxydodecanoyl-CoA <=> 3-Oxododecanoyl-CoA. (S)-3-Hydroxydodecanoyl-CoA + NAD+ <=> 3-Oxododecanoyl-CoA + NADH + H+ (R04741, EC 1.1.1.35). Catalysed by 3-hydroxyacyl-CoA dehydrogenase / enoyl-CoA hydratase / 3-hydroxybutyryl-CoA epimerase: fadJ; 3-hydroxyacyl-CoA dehydrogenase / enoyl-CoA hydratase / 3-hydroxybutyryl-CoA epimerase / enoyl-CoA isomerase: fadB.
Step 12: 3-Oxododecanoyl-CoA <=> Decanoyl-CoA + Acetyl-CoA. Decanoyl-CoA + Acetyl-CoA <=> CoA + 3-Oxododecanoyl-CoA (R04742, EC 2.3.1.16). Catalysed by acetyl-CoA acyltransferase: fadA, fadI.
Step 13: Decanoyl-CoA => trans-Dec-2-enoyl-CoA. Decanoyl-CoA + FAD <=> trans-Dec-2-enoyl-CoA + FADH2 (R04754, EC 1.3.99.-). Catalysed by acyl-CoA dehydrogenase: fadE.
Step 14: trans-Dec-2-enoyl-CoA <=> (S)-Hydroxydecanoyl-CoA. (S)-Hydroxydecanoyl-CoA <=> trans-Dec-2-enoyl-CoA + H2O (R04744, EC 4.2.1.17). Catalysed by 3-hydroxyacyl-CoA dehydrogenase / enoyl-CoA hydratase / 3-hydroxybutyryl-CoA epimerase: fadJ; 3-hydroxyacyl-CoA dehydrogenase / enoyl-CoA hydratase / 3-hydroxybutyryl-CoA epimerase / enoyl-CoA isomerase: fadB.
Step 15: (S)-Hydroxydecanoyl-CoA <=> 3-Oxodecanoyl-CoA. Reaction R04743.
Step 16: 3-Oxodecanoyl-CoA <=> Octanoyl-CoA + Acetyl-CoA. Octanoyl-CoA + Acetyl-CoA <=> CoA + 3-Oxodecanoyl-CoA (R03778, EC 2.3.1.16). Catalysed by acetyl-CoA acyltransferase: fadA, fadI.
Step 17: Octanoyl-CoA => trans-Oct-2-enoyl-CoA. Octanoyl-CoA + FAD <=> trans-Oct-2-enoyl-CoA + FADH2 (R03777, EC 1.3.99.-). Catalysed by acyl-CoA dehydrogenase: fadE.
Step 18: trans-Oct-2-enoyl-CoA <=> (S)-3-Hydroxyoctanoyl-CoA. (S)-3-Hydroxyoctanoyl-CoA <=> trans-Oct-2-enoyl-CoA + H2O (R04746, EC 4.2.1.17). Catalysed by 3-hydroxyacyl-CoA dehydrogenase / enoyl-CoA hydratase / 3-hydroxybutyryl-CoA epimerase: fadJ; 3-hydroxyacyl-CoA dehydrogenase / enoyl-CoA hydratase / 3-hydroxybutyryl-CoA epimerase / enoyl-CoA isomerase: fadB.
Step 19: (S)-3-Hydroxyoctanoyl-CoA <=> 3-Oxooctanoyl-CoA. (S)-3-Hydroxyoctanoyl-CoA + NAD+ <=> 3-Oxooctanoyl-CoA + NADH + H+ (R04745, EC 1.1.1.35). Catalysed by 3-hydroxyacyl-CoA dehydrogenase / enoyl-CoA hydratase / 3-hydroxybutyryl-CoA epimerase: fadJ; 3-hydroxyacyl-CoA dehydrogenase / enoyl-CoA hydratase / 3-hydroxybutyryl-CoA epimerase / enoyl-CoA isomerase: fadB.
Step 20: 3-Oxooctanoyl-CoA <=> Hexanoyl-CoA + Acetyl-CoA. Hexanoyl-CoA + Acetyl-CoA <=> CoA + 3-Oxooctanoyl-CoA (R04747, EC 2.3.1.16). Catalysed by acetyl-CoA acyltransferase: fadA, fadI.
Step 21: Hexanoyl-CoA => trans-Hex-2-enoyl-CoA. Hexanoyl-CoA + FAD <=> trans-Hex-2-enoyl-CoA + FADH2 (R04751, EC 1.3.99.-). Catalysed by acyl-CoA dehydrogenase: fadE.
Step 22: trans-Hex-2-enoyl-CoA <=> (S)-Hydroxyhexanoyl-CoA. (S)-Hydroxyhexanoyl-CoA <=> trans-Hex-2-enoyl-CoA + H2O (R04749, EC 4.2.1.17). Catalysed by 3-hydroxyacyl-CoA dehydrogenase / enoyl-CoA hydratase / 3-hydroxybutyryl-CoA epimerase: fadJ; 3-hydroxyacyl-CoA dehydrogenase / enoyl-CoA hydratase / 3-hydroxybutyryl-CoA epimerase / enoyl-CoA isomerase: fadB.
Step 23: (S)-Hydroxyhexanoyl-CoA <=> 3-Oxohexanoyl-CoA. (S)-Hydroxyhexanoyl-CoA + NAD+ <=> 3-Oxohexanoyl-CoA + NADH + H+ (R04748, EC 1.1.1.35). Catalysed by 3-hydroxyacyl-CoA dehydrogenase / enoyl-CoA hydratase / 3-hydroxybutyryl-CoA epimerase: fadJ; 3-hydroxyacyl-CoA dehydrogenase / enoyl-CoA hydratase / 3-hydroxybutyryl-CoA epimerase / enoyl-CoA isomerase: fadB.
Step 24: 3-Oxohexanoyl-CoA <=> Butanoyl-CoA + Acetyl-CoA. Acetyl-CoA + Butanoyl-CoA <=> CoA + 3-Oxohexanoyl-CoA (R01177, EC 2.3.1.16, 2.3.1.9). Catalysed by acetyl-CoA C-acetyltransferase: JYB88_05705; acetyl-CoA acyltransferase: fadA, fadI.
Step 25: Butanoyl-CoA <=> Crotonoyl-CoA. Butanoyl-CoA + FAD <=> FADH2 + Crotonoyl-CoA (R01175, EC 1.3.99.-). Catalysed by acyl-CoA dehydrogenase: fadE.
Step 26: Crotonoyl-CoA <=> (S)-3-Hydroxybutanoyl-CoA. (S)-3-Hydroxybutanoyl-CoA <=> Crotonoyl-CoA + H2O (R03026, EC 4.2.1.17). Catalysed by 3-hydroxyacyl-CoA dehydrogenase / enoyl-CoA hydratase / 3-hydroxybutyryl-CoA epimerase: fadJ; 3-hydroxyacyl-CoA dehydrogenase / enoyl-CoA hydratase / 3-hydroxybutyryl-CoA epimerase / enoyl-CoA isomerase: fadB.
Step 27: (S)-3-Hydroxybutanoyl-CoA <=> Acetoacetyl-CoA. (S)-3-Hydroxybutanoyl-CoA + NAD+ <=> Acetoacetyl-CoA + NADH + H+ (R01975, EC 1.1.1.35). Catalysed by 3-hydroxyacyl-CoA dehydrogenase / enoyl-CoA hydratase / 3-hydroxybutyryl-CoA epimerase: fadJ; 3-hydroxyacyl-CoA dehydrogenase / enoyl-CoA hydratase / 3-hydroxybutyryl-CoA epimerase / enoyl-CoA isomerase: fadB.
Step 28: Acetoacetyl-CoA <=> Acetyl-CoA. 2 Acetyl-CoA <=> CoA + Acetoacetyl-CoA (R00238, EC 2.3.1.16, 2.3.1.9). Catalysed by acetyl-CoA C-acetyltransferase: JYB88_05705; acetyl-CoA acyltransferase: fadA, fadI.

[Reaction sequence 2 (genes listed for only part of it)]
Step 1: Acetyl-[acyl-carrier protein] + Malonyl-[acyl-carrier protein] => Acetoacetyl-[acp]. Acetyl-[acyl-carrier protein] + Malonyl-[acyl-carrier protein] <=> Acetoacetyl-[acp] + CO2 + Acyl-carrier protein (R04355, EC 2.3.1.179). Catalysed by 3-oxoacyl-[acyl-carrier-protein] synthase II: fabF (JYB88_07655).
Step 2: Acetoacetyl-[acp] => (3R)-3-Hydroxybutanoyl-[acyl-carrier protein]. (3R)-3-Hydroxybutanoyl-[acyl-carrier protein] + NADP+ <=> Acetoacetyl-[acp] + NADPH + H+ (R04533, EC 1.1.1.100). Catalysed by 3-oxoacyl-[acyl-carrier protein] reductase: JYB88_05735, fabG (JYB88_07645).
Step 3: (3R)-3-Hydroxybutanoyl-[acyl-carrier protein] => But-2-enoyl-[acyl-carrier protein]. (3R)-3-Hydroxybutanoyl-[acyl-carrier protein] <=> But-2-enoyl-[acyl-carrier protein] + H2O (R04428, EC 4.2.1.59). Catalysed by 3-hydroxyacyl-[acyl-carrier protein] dehydratase / trans-2-decenoyl-[acyl-carrier protein] isomerase: fabA (JYB88_09800); 3-hydroxyacyl-[acyl-carrier-protein] dehydratase: fabZ (JYB88_05420).
Step 4: But-2-enoyl-[acyl-carrier protein] => Butyryl-[acp]. Reaction R04429 or R04430.
Step 5: Butyryl-[acp] + Malonyl-[acyl-carrier protein] => 3-Oxohexanoyl-[acp]. Butyryl-[acp] + Malonyl-[acyl-carrier protein] <=> 3-Oxohexanoyl-[acp] + CO2 + Acyl-carrier protein (R04952, EC 2.3.1.179). Catalysed by 3-oxoacyl-[acyl-carrier-protein] synthase II: fabF.
Step 6: 3-Oxohexanoyl-[acp] => (3R)-3-Hydroxyhexanoyl-[acyl-carrier protein]. (3R)-3-Hydroxyhexanoyl-[acyl-carrier protein] + NADP+ <=> 3-Oxohexanoyl-[acp] + NADPH + H+ (R04953, EC 1.1.1.100). Catalysed by 3-oxoacyl-[acyl-carrier protein] reductase: JYB88_05735, fabG.
Step 7: (3R)-3-Hydroxyhexanoyl-[acyl-carrier protein] => trans-Hex-2-enoyl-[acp]. (3R)-3-Hydroxyhexanoyl-[acyl-carrier protein] <=> trans-Hex-2-enoyl-[acp] + H2O (R04954, EC 4.2.1.59). Catalysed by 3-hydroxyacyl-[acyl-carrier protein] dehydratase / trans-2-decenoyl-[acyl-carrier protein] isomerase: fabA; 3-hydroxyacyl-[acyl-carrier-protein] dehydratase: fabZ.
Step 8: trans-Hex-2-enoyl-[acp] => Hexanoyl-[acp]. Reaction R04955 or R04956.
Step 9: Hexanoyl-[acp] + Malonyl-[acyl-carrier protein] => 3-Oxooctanoyl-[acp]. Hexanoyl-[acp] + Malonyl-[acyl-carrier protein] <=> 3-Oxooctanoyl-[acp] + CO2 + Acyl-carrier protein (R04957, EC 2.3.1.179). Catalysed by 3-oxoacyl-[acyl-carrier-protein] synthase II: fabF.
Step 10: 3-Oxooctanoyl-[acp] => (3R)-3-Hydroxyoctanoyl-[acyl-carrier protein]. (3R)-3-Hydroxyoctanoyl-[acyl-carrier protein] + NADP+ <=> 3-Oxooctanoyl-[acp] + NADPH + H+ (R04536, EC 1.1.1.100). Catalysed by 3-oxoacyl-[acyl-carrier protein] reductase: JYB88_05735, fabG.
Step 11: (3R)-3-Hydroxyoctanoyl-[acyl-carrier protein] => trans-Oct-2-enoyl-[acp]. (3R)-3-Hydroxyoctanoyl-[acyl-carrier protein] <=> trans-Oct-2-enoyl-[acp] + H2O (R04537, EC 4.2.1.59). Catalysed by 3-hydroxyacyl-[acyl-carrier protein] dehydratase / trans-2-decenoyl-[acyl-carrier protein] isomerase: fabA; 3-hydroxyacyl-[acyl-carrier-protein] dehydratase: fabZ.
Step 12: trans-Oct-2-enoyl-[acp] => Octanoyl-[acp]. Reaction R04958 or R04959.
Step 13: Octanoyl-[acp] + Malonyl-[acyl-carrier protein] => 3-Oxodecanoyl-[acp]. Octanoyl-[acp] + Malonyl-[acyl-carrier protein] <=> 3-Oxodecanoyl-[acp] + CO2 + Acyl-carrier protein (R04960, EC 2.3.1.179). Catalysed by 3-oxoacyl-[acyl-carrier-protein] synthase II: fabF.
Step 14: 3-Oxodecanoyl-[acp] => (3R)-3-Hydroxydecanoyl-[acyl-carrier protein]. (3R)-3-Hydroxydecanoyl-[acyl-carrier protein] + NADP+ <=> 3-Oxodecanoyl-[acp] + NADPH (R04534, EC 1.1.1.100). Catalysed by 3-oxoacyl-[acyl-carrier protein] reductase: JYB88_05735, fabG.
Step 15: (3R)-3-Hydroxydecanoyl-[acyl-carrier protein] => trans-Dec-2-enoyl-[acp]. (3R)-3-Hydroxydecanoyl-[acyl-carrier protein] <=> trans-Dec-2-enoyl-[acp] + H2O (R04535, EC 4.2.1.59). Catalysed by 3-hydroxyacyl-[acyl-carrier protein] dehydratase / trans-2-decenoyl-[acyl-carrier protein] isomerase: fabA; 3-hydroxyacyl-[acyl-carrier-protein] dehydratase: fabZ.
Step 16: trans-Dec-2-enoyl-[acp] => Decanoyl-[acp]. Reaction R04961 or R04962.
Step 17: Decanoyl-[acp] + Malonyl-[acyl-carrier protein] => 3-Oxododecanoyl-[acp]. Decanoyl-[acp] + Malonyl-[acyl-carrier protein] <=> 3-Oxododecanoyl-[acp] + CO2 + Acyl-carrier protein (R04963, EC 2.3.1.179). Catalysed by 3-oxoacyl-[acyl-carrier-protein] synthase II: fabF.
Step 18: 3-Oxododecanoyl-[acp] => (3R)-3-Hydroxydodecanoyl-[acyl-carrier protein]. (3R)-3-Hydroxydodecanoyl-[acyl-carrier protein] + NADP+ <=> 3-Oxododecanoyl-[acp] + NADPH + H+ (R04964, EC 1.1.1.100). Catalysed by 3-oxoacyl-[acyl-carrier protein] reductase: JYB88_05735, fabG.
Step 19: (3R)-3-Hydroxydodecanoyl-[acyl-carrier protein] => trans-Dodec-2-enoyl-[acp]. (3R)-3-Hydroxydodecanoyl-[acyl-carrier protein] <=> trans-Dodec-2-enoyl-[acp] + H2O (R04965, EC 4.2.1.59). Catalysed by 3-hydroxyacyl-[acyl-carrier protein] dehydratase / trans-2-decenoyl-[acyl-carrier protein] isomerase: fabA; 3-hydroxyacyl-[acyl-carrier-protein] dehydratase: fabZ.
Step 20: trans-Dodec-2-enoyl-[acp] => Dodecanoyl-[acyl-carrier protein]. Reaction R04724 or R04725.
Step 21: Dodecanoyl-[acyl-carrier protein] + Malonyl-[acyl-carrier protein] => 3-Oxotetradecanoyl-[acp]. Dodecanoyl-[acyl-carrier protein] + Malonyl-[acyl-carrier protein] <=> 3-Oxotetradecanoyl-[acp] + CO2 + Acyl-carrier protein (R04726, EC 2.3.1.179). Catalysed by 3-oxoacyl-[acyl-carrier-protein] synthase II: fabF.
Step 22: 3-Oxotetradecanoyl-[acp] => (3R)-3-Hydroxytetradecanoyl-[acyl-carrier protein]. (3R)-3-Hydroxytetradecanoyl-[acyl-carrier protein] + NADP+ <=> 3-Oxotetradecanoyl-[acp] + NADPH + H+ (R04566, EC 1.1.1.100). Catalysed by 3-oxoacyl-[acyl-carrier protein] reductase: JYB88_05735, fabG.
Step 23: (3R)-3-Hydroxytetradecanoyl-[acyl-carrier protein] => trans-Tetradec-2-enoyl-[acp]. (3R)-3-Hydroxytetradecanoyl-[acyl-carrier protein] <=> trans-Tetradec-2-enoyl-[acp] + H2O (R04568, EC 4.2.1.59). Catalysed by 3-hydroxyacyl-[acyl-carrier protein] dehydratase / trans-2-decenoyl-[acyl-carrier protein] isomerase: fabA; 3-hydroxyacyl-[acyl-carrier-protein] dehydratase: fabZ.
Step 24: trans-Tetradec-2-enoyl-[acp] => Tetradecanoyl-[acp]. Reaction R04966 or R04967.
Step 25: Tetradecanoyl-[acp] + Malonyl-[acyl-carrier protein] => 3-Oxohexadecanoyl-[acp]. Tetradecanoyl-[acp] + Malonyl-[acyl-carrier protein] <=> 3-Oxohexadecanoyl-[acp] + CO2 + Acyl-carrier protein (R04968, EC 2.3.1.179). Catalysed by 3-oxoacyl-[acyl-carrier-protein] synthase II: fabF.
Step 26: 3-Oxohexadecanoyl-[acp] => (3R)-3-Hydroxypalmitoyl-[acyl-carrier protein]. (3R)-3-Hydroxypalmitoyl-[acyl-carrier protein] + NADP+ <=> 3-Oxohexadecanoyl-[acp] + NADPH + H+ (R04543, EC 1.1.1.100). Catalysed by 3-oxoacyl-[acyl-carrier protein] reductase: JYB88_05735, fabG.
Step 27: (3R)-3-Hydroxypalmitoyl-[acyl-carrier protein] => trans-Hexadec-2-enoyl-[acp]. (3R)-3-Hydroxypalmitoyl-[acyl-carrier protein] <=> trans-Hexadec-2-enoyl-[acp] + H2O (R04544, EC 4.2.1.59). Catalysed by 3-hydroxyacyl-[acyl-carrier protein] dehydratase / trans-2-decenoyl-[acyl-carrier protein] isomerase: fabA; 3-hydroxyacyl-[acyl-carrier-protein] dehydratase: fabZ.
Step 28: trans-Hexadec-2-enoyl-[acp] => Hexadecanoyl-[acp]. Reaction R04969 or R04970.

[Further reactions]
Acetyl-CoA => Malonyl-CoA. ATP + Acetyl-CoA + HCO3- <=> ADP + Orthophosphate + Malonyl-CoA (R00742, EC 6.4.1.2). Catalysed by acetyl-CoA carboxylase biotin carboxyl carrier protein: accB (JYB88_16195).
Malonyl-CoA => Malonyl-[acyl-carrier protein]. Malonyl-CoA + Acyl-carrier protein <=> CoA + Malonyl-[acyl-carrier protein] (R01626, EC 2.3.1.39). Catalysed by [acyl-carrier-protein] S-malonyltransferase: fabD (JYB88_07640).
Hexadecanoic acid => Palmitoyl-CoA. ATP + Hexadecanoic acid + CoA <=> AMP + Palmitoyl-CoA + Diphosphate (R01280, EC 6.2.1.3). Catalysed by long-chain-fatty-acid---CoA ligase: JYB88_01270, JYB88_02960, fadD (JYB88_07900), JYB88_18010.
Hexadecanoyl-[acp] => 3-Oxostearoyl-[acp]. Hexadecanoyl-[acp] + Malonyl-[acyl-carrier protein] <=> 3-Oxostearoyl-[acp] + Acyl-carrier protein + CO2 (R07762, EC 2.3.1.179). Catalysed by 3-oxoacyl-[acyl-carrier-protein] synthase II: fabF.
3-Oxostearoyl-[acp] => (3R)-3-Hydroxyoctadecanoyl-[acyl-carrier protein]. 3-Oxostearoyl-[acp] + NADPH + H+ <=> (3R)-3-Hydroxyoctadecanoyl-[acyl-carrier protein] + NADP+ (R07763, EC 1.1.1.100). Catalysed by 3-oxoacyl-[acyl-carrier protein] reductase: JYB88_05735, fabG.
(3R)-3-Hydroxyoctadecanoyl-[acyl-carrier protein] => (2E)-Octadecenoyl-[acp]. (3R)-3-Hydroxyoctadecanoyl-[acyl-carrier protein] <=> (2E)-Octadecenoyl-[acp] + H2O (R07764, EC 2.3.1.-, 4.2.1.-). Catalysed by 3-hydroxyacyl-[acyl-carrier-protein] dehydratase: fabZ.

This pathway is Fatty acid metabolism - Shewanella cyperi.
KEGG pathway scyp01212
Class: Pathway map

[Modules complete in this genome]
beta-Oxidation, acyl-CoA synthesis (M00086)
Fatty acid biosynthesis, elongation (M00083)
beta-Oxidation (M00087)
